160422_test (tlawrence3/Tasmanian-Devil): Alternate Carbon Metabolism
Organism: Saccharomyces cerevisiae S288C
12 reactions and 14 genes.
The model file names no subsystems; reactions are grouped by the subsystem or pathway that their identifiers have in BiGG, VMH, KEGG or MetaCyc, so a group may be only a fragment of its pathway.

1. Acetaldehyde condensation (R_ACALDCD)
   2 Acetaldehyde → R Acetoin  (cytosol)
   Genes: PDC1 [YLR044C] or PDC6 [YGR087C] or PDC5 [YLR134W]

2. Aldehyde dehydrogenase (acetaldehyde, NADP) (R_ALDD2y), EC 1.2.1.-, 1.2.1.4, 1.2.1.5
   Acetaldehyde + H2O + NADP+ → Acetate + 2 H + Nicotinamide adenine dinucleotide phosphate reduced  (cytosol)
   Genes: ALD6 [YPL061W]

3. Glucosamine-6-phosphate deaminase (R_G6PDA), EC 3.5.99.6
   D Glucosamine 6 phosphate + H2O → D Fructose 6 phosphate + Ammonium  (cytosol)

4. Mannose-6-phosphate isomerase (R_MAN6PI), EC 5.3.1.8
   D Mannose 6 phosphate ⇌ D Fructose 6 phosphate  (cytosol)
   Genes: PMI40 [YER003C]

5. Hexokinase (D-mannose:ATP) (R_HEX4), EC 2.7.1.1, 2.7.1.7
   ATP + D_Mannose → ADP + H + D Mannose 6 phosphate  (cytosol)
   Genes: HXK1 [YFR053C] or HXK2 [YGL253W]

6. Hexokinase (D-fructose:ATP) (R_HEX7), EC 2.7.1.1, 2.7.1.4
   ATP + D_Fructose → ADP + D Fructose 6 phosphate + H  (cytosol)
   Genes: HXK1 [YFR053C] or HXK2 [YGL253W]

7. Lactaldehyde dehydrogenase (R_LCADi), EC 1.2.1.22
   H2O + L_Lactaldehyde + NAD+ → 2 H + L_Lactate + Nicotinamide adenine dinucleotide reduced  (cytosol)

8. Phosphopentomutase (R_PPM), EC 5.4.2, 5.4.2.2, 5.4.2.7
   alpha D Ribose 1 phosphate ⇌ alpha D Ribose 5 phosphate  (cytosol)
   Genes: PGM1 [YKL127W] or PGM2 [YMR105C]

9. L sorbitol dehydrogenase  L sorbose producing (R_SBTD_L), EC 1.1.1.14
   NAD+ + L_Sorbitol → H + Nicotinamide adenine dinucleotide reduced + L_Sorbose  (cytosol)
   Genes: SOR1 [YJR159W]

10. Alpha alpha trehalase  vacuolar (R_TREHv), EC 3.2.1.28
   H2O + Trehalose → 2 D_Glucose  (vacuole)
   Genes: ATH1 [YPR026W]

11. Glycerol-3-phosphatase (R_G3PT), EC 3.1.3.2, 3.1.3.21
   Glycerol 3 phosphate + H2O → Glycerol + Phosphate  (cytosol)
   Genes: GPP2 [YER062C] or GPP1 [YIL053W]

12. Glycerol kinase (R_GLYK), EC 2.7.1.30
   ATP + Glycerol → ADP + Glycerol 3 phosphate + H  (cytosol)
   Genes: GUT1 [YHL032C]

Genes: PDC1, PDC6, PDC5, ALD6, GPP2, GPP1, GUT1, HXK1, HXK2, PMI40, PGM1, PGM2, SOR1, ATH1